Nicotinate and nicotinamide metabolism - Faecalibacterium prausnitzii L2-6
KEGG pathway fpr00760
Organism: Faecalibacterium prausnitzii L2-6 (Prokaryotes > Bacteria > Clostridia > Faecalibacterium)
Projected from a reference pathway through KEGG orthologs, so not all of it need apply to this organism.
Class: Metabolism > Metabolism of cofactors and vitamins

Reactions:
  Nicotinate D-ribonucleotide <=> Deamino-NAD+. ATP + Nicotinate D-ribonucleotide <=> Diphosphate + Deamino-NAD+ (R03005, EC 2.7.7.18). Catalysed by nicotinate-nucleotide adenylyltransferase: FP2_02260.
  Deamino-NAD+ => NAD+. ATP + Deamino-NAD+ + L-Glutamine + H2O <=> AMP + Diphosphate + NAD+ + L-Glutamate (R00257, EC 6.3.5.1). Catalysed by NAD+ synthase (glutamine-hydrolysing): FP2_09800.
  Nicotinate D-ribonucleotide <=> Nicotinate. Nicotinate D-ribonucleotide + Diphosphate + ADP + Orthophosphate <=> Nicotinate + 5-Phospho-alpha-D-ribose 1-diphosphate + ATP + H2O + H+ (R01724, EC 6.3.4.21). Catalysed by nicotinate phosphoribosyltransferase: FP2_08020.
  Nicotinate D-ribonucleoside <=> Nicotinate. Nicotinate D-ribonucleoside + Orthophosphate <=> Nicotinate + alpha-D-Ribose 1-phosphate + H+ (R02295, EC 2.4.2.1). Catalysed by purine-nucleoside phosphorylase: FP2_03890; purine-nucleoside phosphorylase: FP2_09830.
  Deamino-NAD+ => Nicotinate D-ribonucleotide. Deamino-NAD+ + H2O <=> AMP + Nicotinate D-ribonucleotide (R03004, EC 3.6.1.9). Catalysed by nucleoside triphosphate diphosphatase: FP2_10070.
  NAD+ => Nicotinamide D-ribonucleotide. NAD+ + H2O <=> AMP + Nicotinamide D-ribonucleotide (R00103, EC 3.6.1.9). Catalysed by nucleoside triphosphate diphosphatase: FP2_10070.
  Nicotinamide D-ribonucleotide <=> NAD+. ATP + Nicotinamide D-ribonucleotide <=> Diphosphate + NAD+ (R00137, EC 2.7.7.18). Catalysed by nicotinate-nucleotide adenylyltransferase: FP2_02260.
  NAD+ => NADP+. ATP + NAD+ <=> ADP + NADP+ (R00104, EC 2.7.1.23). Catalysed by NAD+ kinase: FP2_07790.
  NAD+ => Nicotinamide. NAD+ + Histone N6-acetyl-L-lysine + H2O <=> Nicotinamide + Histone-L-lysine + O-Acetyl-ADP-ribose + H+ (R10633, EC 2.3.1.286). Catalysed by NAD-dependent protein deacetylase/lipoamidase: FP2_15660.
  NAD+ => Nicotinamide. NAD+ + Protein N6-acetyl-L-lysine + H2O <=> Nicotinamide + Protein lysine + O-Acetyl-ADP-ribose + H+ (R10634, EC 2.3.1.286). Catalysed by NAD-dependent protein deacetylase/lipoamidase: FP2_15660.
  Nicotinamide-beta-riboside <=> Nicotinamide. Nicotinamide-beta-riboside + Orthophosphate <=> Nicotinamide + alpha-D-Ribose 1-phosphate (R02294, EC 2.4.2.1). Catalysed by purine-nucleoside phosphorylase: FP2_03890; purine-nucleoside phosphorylase: FP2_09830.
